iJV803_M_album_BG8_GEM_R_full_version_updated (bgreen0202/Biol499): Reactions with no subsystem (part 1 of 3)
Organism: an organism or community that the file does not name
424 reactions and 309 genes.

reaction | equation | compartment | EC | gene rule | PMID
Biotin synthase | Adenosyl-L-methionine-c + c + Dethiobiotin-c => H-e + L-Methionine-c + BIOT-c + 5-Deoxyadenosine-c | cytosol | 2.8.1.6 | Malb_712 | -
7-methyl-trans-oct-2-enoyl-ACP:NAD+ oxidoreductase (A-specific) | H-e + NADH-c + 7-methyl-trans-oct-2-enoyl-ACP-c => NAD-c + 7-methyl-octanoyl-ACP-c | cytosol | 1.3.1.0 | Malb_251 | -
7-methyl-octanoyl-ACP:malonyl-[acyl-carrier-protein] C-acyltransferase (decarboxylating) | 7-methyl-octanoyl-ACP-c + Malonyl-acyl-carrierprotein-c => ACP-c + CO2-e + 9-methyl-3-oxo-decanoyl-ACP-c | cytosol | 2.3.1.0 | Malb_2495 and Malb_2532 | -
9-methyl-3-oxo-decanoyl-ACP:NADP+ oxidoreductase | H-e + 9-methyl-3-oxo-decanoyl-ACP-c + NADPH-c <=> NADP-c + 9-methyl-3-hydroxy-decanoyl-ACP-c | cytosol | 1.1.1.0 | Malb_2613 or Malb_46 or Malb_4057 or Malb_2221 or Malb_732 | -
9-methyl-3-hydroxy-decanoyl-ACP hydro-lyase | 9-methyl-3-hydroxy-decanoyl-ACP-c => H2O-e + 9-methyl-trans-dec-2-enoyl-ACP-c | cytosol | 4.2.1.0 | - | -
9-methyl-trans-dec-2-enoyl-ACP:NAD+ oxidoreductase (A-specific) | H-e + NADH-c + 9-methyl-trans-dec-2-enoyl-ACP-c => NAD-c + 9-methyl-decanoyl-ACP-c | cytosol | 1.3.1.0 | Malb_251 | -
9-methyl-decanoyl-ACP:malonyl-[acyl-carrier-protein] C-acyltransferase (decarboxylating) | Malonyl-acyl-carrierprotein-c + 9-methyl-decanoyl-ACP-c => ACP-c + CO2-e + 11-methyl-3-oxo-dodecanoyl-ACP-c | cytosol | 2.3.1.0 | Malb_2532 and Malb_2495 | -
11-methyl-3-oxo-dodecanoyl-ACP:NADP+ oxidoreductase | H-e + NADPH-c + 11-methyl-3-oxo-dodecanoyl-ACP-c <=> NADP-c + 11-methyl-3-hydroxy-dodecanoyl-ACP-c | cytosol | 1.1.1.0 | Malb_2613 or Malb_46 or Malb_4057 or Malb_2221 or Malb_732 | -
11-methyl-3-hydroxy-dodecanoyl-ACP hydro-lyase | 11-methyl-3-hydroxy-dodecanoyl-ACP-c => H2O-e + 11-methyl-trans-dodec-2-enoyl-ACP-c | cytosol | 4.2.1.0 | - | -
11-methyl-trans-dodec-2-enoyl-ACP:NAD+ oxidoreductase (A-specific) | H-e + NADH-c + 11-methyl-trans-dodec-2-enoyl-ACP-c => NAD-c + 11-methyl-dodecanoyl-ACP-c | cytosol | 1.3.1.0 | Malb_251 | -
11-methyl-dodecanoyl-ACP:malonyl-[acyl-carrier-protein] C-acyltransferase (decarboxylating) | Malonyl-acyl-carrierprotein-c + 11-methyl-dodecanoyl-ACP-c => ACP-c + CO2-e + 13-methyl-3-oxo-tetra-decanoyl-ACP-c | cytosol | 2.3.1.0 | Malb_2532 and Malb_2495 | -
13-methyl-3-oxo-tetra-decanoyl-ACP:NADP+ oxidoreductase | H-e + NADPH-c + 13-methyl-3-oxo-tetra-decanoyl-ACP-c <=> NADP-c + 13-methyl-3-hydroxy-tetra-decanoyl-ACP-c | cytosol | 1.1.1.0 | Malb_2613 or Malb_46 or Malb_4057 or Malb_2221 or Malb_732 | -
13-methyl-3-hydroxy-tetra-decanoyl-ACP hydro-lyase | 13-methyl-3-hydroxy-tetra-decanoyl-ACP-c => H2O-e + 13-methyl-trans-tetra-dec-2-enoyl-ACP-c | cytosol | 4.2.1.0 | - | -
13-methyl-trans-tetra-dec-2-enoyl-ACP:NAD+ oxidoreductase (A-specific) | H-e + NADH-c + 13-methyl-trans-tetra-dec-2-enoyl-ACP-c => NAD-c + 13-methyl-tetra-decanoyl-ACP-c | cytosol | 1.3.1.0 | Malb_251 | -
13-methyl-tetra-decanoyl-ACP:malonyl-[acyl-carrier-protein] C-acyltransferase (decarboxylating) | Malonyl-acyl-carrierprotein-c + 13-methyl-tetra-decanoyl-ACP-c => ACP-c + CO2-e + 15-methyl-3-oxo-hexa-decanoyl-ACP-c | cytosol | 2.3.1.0 | Malb_2495 and Malb_2532 | -
15-methyl-3-oxo-hexa-decanoyl-ACP:NADP+ oxidoreductase | H-e + NADPH-c + 15-methyl-3-oxo-hexa-decanoyl-ACP-c <=> NADP-c + 15-methyl-3-hydroxy-hexa-decanoyl-ACP-c | cytosol | 1.1.1.0 | Malb_2613 or Malb_46 or Malb_4057 or Malb_2221 or Malb_732 | -
15-methyl-3-hydroxy-hexa-decanoyl-ACP hydro-lyase | 15-methyl-3-hydroxy-hexa-decanoyl-ACP-c => H2O-e + 15-methyl-trans-hexa-dec-2-enoyl-ACP-c | cytosol | 4.2.1.0 | - | -
15-methyl-trans-hexa-dec-2-enoyl-ACP:NAD+ oxidoreductase (A-specific) | H-e + NADH-c + 15-methyl-trans-hexa-dec-2-enoyl-ACP-c => NAD-c + 15-methyl-hexa-decanoyl-ACP-c | cytosol | 1.3.1.0 | Malb_251 | -
15-methyl-hexa-decanoyl-ACP:[acyl-carrier-protein] transferase | 2 H-e + CoA-c + 15-methyl-hexa-decanoyl-ACP-c <=> ACP-c + fa11coa-c | cytosol | 2.3.1.0 | Malb_2661 | -
tetradecanoyl-ACP:[acyl-carrier-protein] transferase | CoA-c + Myristoyl-ACP-c <=> Myristoyl-CoA-c + ACP-c | cytosol | - | Malb_2661 | -
stearyl-ACP:[acyl-carrier-protein] transferase | H-e + CoA-c + Octodecanoyl-ACP-c <=> ACP-c + strcoa-c | cytosol | 2.3.1.3 | Malb_2661 | -
13-methyl-tetra-decanoyl-ACP:[acyl-carrier-protein] transferase | 2 H-e + CoA-c + 13-methyl-tetra-decanoyl-ACP-c <=> ACP-c + fa3coa-c | cytosol | 2.3.1.0 | Malb_2661 | -
2-methylbutanoyl-CoA:[acyl-carrier-protein] transferase | ACP-c + 2-Methylbutyryl-CoA-c <=> H-e + CoA-c + 2-methylbutyryl-ACP-c | cytosol | 2.3.1.0 | Malb_2661 | -
4-methyl-3-oxo-hexanoyl-ACP:malonyl-[acyl-carrier-protein] C-acyltransferase (decarboxylating) | Malonyl-acyl-carrierprotein-c + 2-methylbutyryl-ACP-c => ACP-c + CO2-e + 4-methyl-3-oxo-hexanoyl-ACP-c | cytosol | 2.3.1.0 | Malb_2495 and Malb_2532 | -
4-methyl-3-oxo-hexanoyl-ACP:NADP+ oxidoreductase | H-e + NADPH-c + 4-methyl-3-oxo-hexanoyl-ACP-c <=> NADP-c + 4-methyl-3-hydroxy-hexanoyl-ACP-c | cytosol | 1.1.1.0 | Malb_2613 or Malb_46 or Malb_4057 or Malb_2221 or Malb_732 | -
4-methyl-3-hydroxy-hexanoyl-ACP hydro-lyase | 4-methyl-3-hydroxy-hexanoyl-ACP-c => H2O-e + 4-methyl-trans-hex-2-enoyl-ACP-c | cytosol | 4.2.1.0 | - | -
4-methyl-trans-hex-2-enoyl-ACP:NAD+ oxidoreductase (A-specific) | H-e + NADH-c + 4-methyl-trans-hex-2-enoyl-ACP-c => NAD-c + 4-methyl-hexanoyl-ACP-c | cytosol | 1.3.1.0 | Malb_251 | -
4-methyl-hexanoyl-ACP:malonyl-[acyl-carrier-protein] C-acyltransferase (decarboxylating) | Malonyl-acyl-carrierprotein-c + 4-methyl-hexanoyl-ACP-c => ACP-c + CO2-e + 6-methyl-3-oxo-octanoyl-ACP-c | cytosol | 2.3.1.0 | Malb_2495 and Malb_2532 | -
6-methyl-3-oxo-octanoyl-ACP:NADP+ oxidoreductase | H-e + NADPH-c + 6-methyl-3-oxo-octanoyl-ACP-c <=> NADP-c + 6-methyl-3-hydroxy-octanoyl-ACP-c | cytosol | 1.1.1.0 | Malb_2613 or Malb_46 or Malb_4057 or Malb_2221 or Malb_732 | -
6-methyl-3-hydroxy-octanoyl-ACP hydro-lyase | 6-methyl-3-hydroxy-octanoyl-ACP-c => H2O-e + 6-methyl-trans-oct-2-enoyl-ACP-c | cytosol | 4.2.1.0 | - | -
6-methyl-trans-oct-2-enoyl-ACP:NAD+ oxidoreductase (A-specific) | H-e + NADH-c + 6-methyl-trans-oct-2-enoyl-ACP-c => NAD-c + 6-methyl-octanoyl-ACP-c | cytosol | 1.3.1.0 | Malb_251 | -
6-methyl-octanoyl-ACP:malonyl-[acyl-carrier-protein] C-acyltransferase (decarboxylating) | Malonyl-acyl-carrierprotein-c + 6-methyl-octanoyl-ACP-c => ACP-c + CO2-e + 8-methyl-3-oxo-decanoyl-ACP-c | cytosol | 2.3.1.0 | Malb_2495 and Malb_2532 | -
8-methyl-3-oxo-decanoyl-ACP:NADP+ oxidoreductase | H-e + 8-methyl-3-oxo-decanoyl-ACP-c + NADPH-c <=> NADP-c + 8-methyl-3-hydroxy-decanoyl-ACP-c | cytosol | 1.1.1.0 | Malb_2613 or Malb_46 or Malb_4057 or Malb_2221 or Malb_732 | -
8-methyl-3-hydroxy-decanoyl-ACP hydro-lyase | 8-methyl-3-hydroxy-decanoyl-ACP-c => H2O-e + 8-methyl-trans-dec-2-enoyl-ACP-c | cytosol | 4.2.1.0 | - | -
8-methyl-trans-dec-2-enoyl-ACP:NAD+ oxidoreductase (A-specific) | H-e + NADH-c + 8-methyl-trans-dec-2-enoyl-ACP-c => NAD-c + 8-methyl-decanoyl-ACP-c | cytosol | 1.3.1.0 | Malb_251 | -
8-methyl-decanoyl-ACP:malonyl-[acyl-carrier-protein] C-acyltransferase (decarboxylating) | Malonyl-acyl-carrierprotein-c + 8-methyl-decanoyl-ACP-c => ACP-c + CO2-e + 10-methyl-3-oxo-dodecanoyl-ACP-c | cytosol | 2.3.1.0 | Malb_2532 and Malb_2495 | -
10-methyl-3-oxo-dodecanoyl-ACP:NADP+ oxidoreductase | H-e + NADPH-c + 10-methyl-3-oxo-dodecanoyl-ACP-c <=> NADP-c + 10-methyl-3-hydroxy-dodecanoyl-ACP-c | cytosol | 1.1.1.0 | Malb_2613 or Malb_46 or Malb_4057 or Malb_2221 or Malb_732 | -
10-methyl-3-hydroxy-dodecanoyl-ACP hydro-lyase | 10-methyl-3-hydroxy-dodecanoyl-ACP-c => H2O-e + 10-methyl-trans-dodec-2-enoyl-ACP-c | cytosol | 4.2.1.0 | - | -
10-methyl-trans-dodec-2-enoyl-ACP:NAD+ oxidoreductase (A-specific) | H-e + NADH-c + 10-methyl-trans-dodec-2-enoyl-ACP-c => NAD-c + 10-methyl-dodecanoyl-ACP-c | cytosol | 1.3.1.0 | Malb_251 | -
10-methyl-dodecanoyl-ACP:malonyl-[acyl-carrier-protein] C-acyltransferase (decarboxylating) | Malonyl-acyl-carrierprotein-c + 10-methyl-dodecanoyl-ACP-c => ACP-c + CO2-e + 12-methyl-3-oxo-tetra-decanoyl-ACP-c | cytosol | 2.3.1.0 | Malb_2532 and Malb_2495 | -
12-methyl-3-oxo-tetra-decanoyl-ACP:NADP+ oxidoreductase | H-e + NADPH-c + 12-methyl-3-oxo-tetra-decanoyl-ACP-c <=> NADP-c + 12-methyl-3-hydroxy-tetra-decanoyl-ACP-c | cytosol | 1.1.1.0 | Malb_2613 or Malb_46 or Malb_4057 or Malb_2221 or Malb_732 | -
12-methyl-3-hydroxy-tetra-decanoyl-ACP hydro-lyase | 12-methyl-3-hydroxy-tetra-decanoyl-ACP-c => H2O-e + 12-methyl-trans-tetra-dec-2-enoyl-ACP-c | cytosol | 4.2.1.0 | - | -
12-methyl-trans-tetra-dec-2-enoyl-ACP:NAD+ oxidoreductase (A-specific) | H-e + NADH-c + 12-methyl-trans-tetra-dec-2-enoyl-ACP-c => NAD-c + 12-methyl-tetra-decanoyl-ACP-c | cytosol | 1.3.1.0 | Malb_251 | -
12-methyl-tetra-decanoyl-ACP:[acyl-carrier-protein] transferase | 2 H-e + CoA-c + 12-methyl-tetra-decanoyl-ACP-c <=> ACP-c + fa4coa-c | cytosol | 2.3.1.0 | Malb_2661 | -
2-methylpropionyl-CoA:[acyl-carrier-protein] transferase | ACP-c + Isobutyryl-CoA-c <=> H-e + CoA-c + isobutyryl-ACP-c | cytosol | 2.3.1.0 | Malb_2661 | -
FACOAL160(ISO) | ATP-c + CoA-c + fa6-c => PPi-e + AMP-c + fa6coa-c | cytosol | 6.2.1.3 | Malb_2920 or Malb_2320 or Malb_2647 or Malb_304 or Malb_2135 or Malb_881 or Malb_3149 or Malb_1394 or Malb_2447 | -
ADP:D-fructose-6-phosphate 1-phosphotransferase | ADP-c + D-fructose-6-phosphate-c <=> 2 H-e + AMP-c + D-fructose-1-6-bisphosphate-c | cytosol | 2.7.1.146 | Malb_323 | -
adenylate kinase (Inorganic triphosphate) | AMP-c + Triphosphate-c <=> PPi-e + ADP-c | cytosol | - | Malb_1613 | -
glycogen synthase (ADPGlc) | ADPglucose-c + glycogenn-1-c <=> ADP-c + Glycogen-c | cytosol | 2.4.1.21 | Malb_302 | -
heptosyltransferase III (LPS core synthesis) | ADP-L-glycero-D-manno-heptose-c + phospho-heptosyl-heptosyl-kdo2-lipidA-c <=> ADP-c + heptosyl-phospho-heptosyl-heptosyl-kdo2-lipidA-c | cytosol | - | Malb_2202 | -
ATP:D-fructose 6-phosphotransferase | ATP-c + D-Fructose-c <=> H-e + ADP-c + D-fructose-6-phosphate-c | cytosol | 2.7.1.1, 2.7.1.4 | Malb_364 | -
Pyrophosphate:D-fructose-6-phosphate 1-phosphotransferase | PPi-e + D-fructose-6-phosphate-c <=> H-e + Phosphate-e + D-fructose-1-6-bisphosphate-c | cytosol | 2.7.1.90 | Malb_3381 | -
Rough - Experimentally determined biomass | 59.81 ATP-c + 0.454728 Glycine-c + 0.00022 GSH-c + 59.81 H2O-e + 0.299198 L-Aspartate-c + 0.00022 Adenosyl-L-methionine-c + 0.0913899 L-Methionine-c + 0.0001 Acetyl-CoA-c + 0.198281 L-Serine-c + 0.00022 CoA-c + 0.001 AMP-c + 0.285999 L-Glutamate-c + 0.0351277 L-Cysteine-c + 0.002 NADH-c + 0.002 NAD-c + 0.002 dCTP-c + 0.0030965 TPP-c + 0.001 Citrate-c + 0.0030965 ACP-c + DNA-replication-c + 0.0030965 Ubiquinone-8-c + 0.00022 Ubiquinol-8-c + 0.047 GTP-c + 0.004 Sulfate-e + 0.005 Phosphoenolpyruvate-c + 0.015 Pyruvate-c + 0.001 Fumarate-c + 0.047 CTP-c + 0.0030965 10-Formyltetrahydrofolate-c + 0.001 NADPH-c + 0.001 NADP-c + 0.00022 FAD-c + 0.001 D-Ribulose5-phosphate-c + 0.0030965 Putrescine-c + 0.0030965 5-Methyltetrahydrofolate-c + 0.003 Glyceraldehyde3-phosphate-c + 0.235271 L-Phenylalanine-c + 0.008 Maltose-c + 0.347102 L-Alanine-c + 0.0030965 Menaquinone-8-c + 0.00022 FMNH2-c + 0.00022 FMN-c + 0.001 Glycerate-c + 0.009 3-Phosphoglycerate-c + 0.0030965 2-Demethylmenaquinone-8-c + 0.122 phosphatidylethanolamine-dioctadecanoyl-c + 0.0030965 Cl-c + 0.01 Cu2-c + 0.0030965 Tetrahydrofolate-c + 0.172979 L-Arginine-c + 0.368585 L-Leucine-c + 0.001 D-fructose-1-6-bisphosphate-c + 0.003 D-fructose-6-phosphate-c + 0.0021 TTP-c + 0.15 L-Glutamine-c + 0.168891 L-Proline-c + 0.307 Palmitate-c + 0.002 Succinate-c + 0.0059 Fe2-c + 0.036 D-Ribose-c + 0.01 Sucrose-c + 0.102903 L-Tyrosine-c + 0.004 L-Malate-c + 0.0030965 Riboflavin-c + 3e-06 2-Keto-3-deoxy-6-phosphogluconate-c + 0.016 Myristic-acid-c + 0.214969 L-Isoleucine-e + 0.0030965 Zn2-c + 0.214969 L-Lysine-c + 0.244245 L-Threonine-c + 0.05 UTP-c + 0.0921579 L-Histidine-c + RNA-transcription-c + 0.117 Glycogen-c + 0.014 phosphatidylserine-didodecanoyl-c + 0.00022 Heme-c + Protein-biosynthesis-c + 0.031 Phosphatidylglycerol-dioctadecanoyl-c + 0.010648 Diisoheptadecanoylphosphatidylglycerol-c + 0.00015 6-Phospho-D-gluconate-c + 0.072 L-Tryptophan-c + 0.002 dGTP-c + 0.07 Mg-c + 0.001 Co2-e + 0.010648 Dianteisoheptadecanoylphosphatidylglycerol-c + 0.002 D-glucose-6-phosphate-c + 0.0030965 K-c + 0.0030965 Calomide-c + 0.0059 fe3-c + 0.261436 L-Valine-e + 0.122 Dianteisoheptadecanoylphosphatidylethanolamine-c + 0.0030965 Spermidine-c + 0.0030965 Siroheme-c + 0.025011 Bactoprenyl-diphosphate-c + 0.053 Peptidoglycan-polymer-n-subunits-c + 0.119 L-Asparagine-c + 0.010648 Diisoheptadecanoylphosphatidylethanolamine-c + 0.0021 dATP-c + 0.010648 Isoheptadecanoylcardiolipin-B-subtilis-c + 0.0030965 Mn2-e + 0.0030965 Pyridoxal-phosphate-c + 0.01 Ca2-e + 0.010648 Stearoylcardiolipin-B-subtilis-c + 0.010648 Anteisoheptadecanoylcardiolipin-B-subtilis-c + 0.025011 core-oligosaccharide-lipid-A-c => 0.4846 PPi-e + 59.81 H-e + 59.81 ADP-c + 59.81 Phosphate-e + 0.053 Peptidoglycan-polymer-n-1-subunits-c + 0.0030965 apo-ACP-c + 0.0030965 Cobinamide-c + 0.0030965 Dimethylbenzimidazole-c + Biomass-c | cytosol | - | - | -
Lysophospholipase L1 (2-acylglycerophosphoethanolamine, n-C16:1) (periplasm) | H2O-e + 1-Acyl-sn-glycero-3-phosphoethanolamine-hexadec-9-enoyl-c <=> H-e + Glycerophosphoethanolamine-c + hexadecenoate-c | cytosol | 3.1.1.5 | Malb_1519 or Malb_14 | -
Lysophospholipase L2 (2-acylglycerophosphoethanolamine, n-C12:0) | H2O-e + 2-Acyl-sn-glycero-3-phosphoethanolamine-dodecanoyl-c <=> H-e + Glycerophosphoethanolamine-c + ddca-c | cytosol | 3.1.1.5 | Malb_14 or Malb_1519 | -
Lysophospholipase L1 (2-acylglycerophosphoethanolamine, n-C18:1) (periplasm) | H2O-e + L-2-Lysophosphatidylethanolamine-c <=> H-e + Glycerophosphoethanolamine-c + octadecenoate-c | cytosol | 3.1.1.5 | Malb_1519 or Malb_14 | -
Lysophospholipase L2 (2-acylglycerophosphoethanolamine, n-C16:0) | H2O-e + 2-Acyl-sn-glycero-3-phosphoethanolamine-n-C16-0-c <=> H-e + Glycerophosphoethanolamine-c + Palmitate-c | cytosol | 3.1.1.5 | Malb_14 or Malb_1519 | -
Lysophospholipase L2 (2-acylglycerophosphoethanolamine, n-C18:1) | H2O-e + 2-Acyl-sn-glycero-3-phosphoethanolamine-octadec-11-enoyl-c <=> H-e + Glycerophosphoethanolamine-c + octadecenoate-c | cytosol | 3.1.1.5 | Malb_1519 or Malb_14 | -
Lysophospholipase L2 (2-acylglycerophosphoethanolamine, n-C14:0) | H2O-e + 2-Acyl-sn-glycero-3-phosphoethanolamine-tetradecanoyl-c <=> H-e + Glycerophosphoethanolamine-c + Myristic-acid-c | cytosol | 3.1.1.5 | Malb_14 or Malb_1519 | -
Lysophospholipase L2 (2-acylglycerophosphoethanolamine, n-C18:0) | H2O-e + 2-Acyl-sn-glycero-3-phosphoethanolamine-n-C18-0-c <=> H-e + Glycerophosphoethanolamine-c + ocdca-c | cytosol | 3.1.1.5 | Malb_14 or Malb_1519 | -
Lysophospholipase L1 (2-acylglycerophosphoethanolamine, n-C14:0) (periplasm) | H2O-e + 1-Acyl-sn-glycero-3-phosphoethanolamine-tetradecanoyl-c <=> H-e + Glycerophosphoethanolamine-c + Myristic-acid-c | cytosol | 3.1.1.5 | Malb_1519 or Malb_14 | -
Lysophospholipase L1 (2-acylglycerophosphoethanolamine, n-C12:0) (periplasm) | H2O-e + 1-Acyl-sn-glycero-3-phosphoethanolamine-dodecanoyl-c <=> H-e + Glycerophosphoethanolamine-c + ddca-c | cytosol | 3.1.1.5 | Malb_1519 or Malb_14 | -
Lysophospholipase L1 (2-acylglycerophosphoethanolamine, n-C16:0) (periplasm) | H2O-e + 1-Acyl-sn-glycero-3-phosphoethanolamine-hexadecanoyl-c <=> H-e + Glycerophosphoethanolamine-c + Palmitate-c | cytosol | 3.1.1.5 | Malb_14 or Malb_1519 | -
Lysophospholipase L1 (2-acylglycerophosphoethanolamine, n-C14:1) (periplasm) | H2O-e + 1-Acyl-sn-glycero-3-phosphoethanolamine-tetradec-7-enoyl-c <=> H-e + Glycerophosphoethanolamine-c + tetradecenoate-c | cytosol | 3.1.1.5 | Malb_1519 or Malb_14 | -
Lysophospholipase L2 (2-acylglycerophosphoethanolamine, n-C16:1) | H2O-e + 2-Acyl-sn-glycero-3-phosphoethanolamine-hexadec-9-enoyl-c <=> H-e + Glycerophosphoethanolamine-c + hexadecenoate-c | cytosol | 3.1.1.5 | Malb_1519 or Malb_14 | -
Deoxylimonate A-ring-lactonohydrolase | H2O-e + Deoxylimonate-c <=> H-e + Deoxylimononic-acid-D-ring-lactone-c | cytosol | 3.1.1.46 | Malb_1519 or Malb_14 | -
1-tetradecanoyl-sn-glycerol 3-phosphate O-acyltransferase (n-C14:0) | H-e + Myristoyl-ACP-c + 1-tetradecanoyl-sn-glycerol-3-phosphate-c => ACP-c + 1-2-ditetradecanoyl-sn-glycerol-3-phosphate-c | cytosol | 2.3.1.51 | Malb_688 or Malb_757 | -
CDP-diacylglycerol synthetase (n-C14:0) | CTP-c + 1-2-ditetradecanoyl-sn-glycerol-3-phosphate-c <=> PPi-e + H-e + CDP-1-2-ditetradecanoylglycerol-c | cytosol | 2.7.7.41 | Malb_2523 | -
Phosphatidylserine syntase (n-C14:0) | L-Serine-c + CDP-1-2-ditetradecanoylglycerol-c => 2 H-e + CMP-c + phosphatidylserine-ditetradecanoyl-c | cytosol | 2.7.8.8 | Malb_2434 | -
isopentadecanoyl-CDPdiacylglycerol:sn-glycerol-3-phosphate 3-phosphatidyltransferase | Glycerol-3-phosphate-c + CDP-1-2-diisopentadecanoylglycerol-c <=> CMP-c + Diisopentadecanoylphosphatidylglycerophosphate-c | cytosol | 2.7.8.5 | Malb_1196 or Malb_1897 or Malb_456 | -
rxn03463 | CMP-N-acetylneuraminate-c + GT1a-c <=> H-e + CMP-c + GQ1-c | cytosol | 2.4.99.8 | Malb_2199 | -
rxn03185 | CMP-N-acetylneuraminate-c + GD1a-c <=> H-e + CMP-c + GT1b-c | cytosol | 2.4.99.8 | Malb_2199 | -
anteisopentadecanoyl-CDPdiacylglycerol:sn-glycerol-3-phosphate 3-phosphatidyltransferase | Glycerol-3-phosphate-c + CDP-1-2-dianteisopentadecanoylglycerol-c <=> CMP-c + Dianteisopentadecanoylphosphatidylglycerophosphate-c | cytosol | 2.7.8.5 | Malb_456 or Malb_1897 or Malb_1196 | -
Phosphatidylglycerol synthase (n-C16:0) | Glycerol-3-phosphate-c + CDP-1-2-dihexadecanoylglycerol-c <=> CMP-c + Phosphatidylglycerophosphate-dihexadecanoyl-c | cytosol | 2.7.8.5 | Malb_456 or Malb_1196 or Malb_1897 | -
Phosphatidylglycerol synthase (n-C18:1) | Glycerol-3-phosphate-c + CDP-1-2-dioctadec-11-enoylglycerol-c <=> CMP-c + Phosphatidylglycerophosphate-dioctadec-11-enoyl-c | cytosol | 2.7.8.5 | Malb_1897 or Malb_1196 or Malb_456 | -
isohexadecanoyl-CDPdiacylglycerol:sn-glycerol-3-phosphate 3-phosphatidyltransferase | CDP-1-2-diisohexadecanoylglycerol-c + Glycerol-3-phosphate-c <=> CMP-c + Diisohexadecanoylphosphatidylglycerophosphate-c | cytosol | 2.7.8.5 | Malb_456 or Malb_1897 or Malb_1196 | -
Phosphatidylglycerol synthase (n-C18:0) | Glycerol-3-phosphate-c + CDP-1-2-dioctadecanoylglycerol-c <=> CMP-c + Phosphatidylglycerophosphate-dioctadecanoyl-c | cytosol | 2.7.8.5 | Malb_1897 or Malb_1196 or Malb_456 | -
Phosphatidylglycerol synthase (n-C14:1) | Glycerol-3-phosphate-c + CDP-1-2-ditetradec-7-enoylglycerol-c <=> CMP-c + Phosphatidylglycerophosphate-ditetradec-7-enoyl-c | cytosol | 2.7.8.5 | Malb_456 or Malb_1196 or Malb_1897 | -
rxn06750 | CMP-N-acetylneuraminate-c + GM2-c <=> H-e + CMP-c + GD2-c | cytosol | 2.4.99.8 | Malb_2199 | -
CMP-N-acetylneuraminate:alpha-N-acetylneuraminyl-2,3-beta-D- | CMP-N-acetylneuraminate-c + alpha-N-Acetylneuraminyl-2-3-beta-D-galactosyl-R-c <=> H-e + CMP-c + alpha-N-Acetylneuraminyl-2-8-alpha-N-acetylneuraminyl-2-3-beta-D-galactosyl-R-c | cytosol | 2.4.99.8 | Malb_2199 | -
anteisoheptadecanoyl-CDPdiacylglycerol:sn-glycerol-3-phosphate 3-phosphatidyltransferase | Glycerol-3-phosphate-c + CDP-1-2-dianteisoheptadecanoylglycerol-c <=> CMP-c + Dianteisoheptadecanoylphosphatidylglycerophosphate-c | cytosol | 2.7.8.5 | Malb_456 or Malb_1196 or Malb_1897 | -
Phosphatidylglycerol synthase (n-C14:0) | Glycerol-3-phosphate-c + CDP-1-2-ditetradecanoylglycerol-c <=> CMP-c + Phosphatidylglycerophosphate-ditetradecanoyl-c | cytosol | 2.7.8.5 | Malb_456 or Malb_1897 or Malb_1196 | -
isoheptadecanoyl-CDPdiacylglycerol:sn-glycerol-3-phosphate 3-phosphatidyltransferase | Glycerol-3-phosphate-c + CDP-1-2-diisoheptadecanoylglycerol-c <=> CMP-c + Diisoheptadecanoylphosphatidylglycerophosphate-c | cytosol | 2.7.8.5 | Malb_1196 or Malb_1897 or Malb_456 | -
isotetradecanoyl-CDPdiacylglycerol:sn-glycerol-3-phosphate 3-phosphatidyltransferase | Glycerol-3-phosphate-c + CDP-1-2-diisotetradecanoylglycerol-c <=> CMP-c + Diisotetradecanoylphosphatidylglycerophosphate-c | cytosol | 2.7.8.5 | Malb_1196 or Malb_1897 or Malb_456 | -
rxn06759 | CMP-N-acetylneuraminate-c + GM1-c <=> H-e + CMP-c + GD1b-c | cytosol | 2.4.99.8 | Malb_2199 | -
Phosphatidylglycerol synthase (n-C12:0) | Glycerol-3-phosphate-c + CDP-1-2-didodecanoylglycerol-c <=> CMP-c + Phosphatidylglycerophosphate-didodecanoyl-c | cytosol | 2.7.8.5 | Malb_456 or Malb_1897 or Malb_1196 | -
Phosphatidylglycerol synthase (n-C16:1) | Glycerol-3-phosphate-c + CDP-1-2-dihexadec-9-enoylglycerol-c <=> CMP-c + Phosphatidylglycerophosphate-dihexadec-9-enoyl-c | cytosol | 2.7.8.5 | Malb_1196 or Malb_1897 or Malb_456 | -
phosphatidylglycerol phosphate phosphatase (n-C16:1) | H2O-e + Phosphatidylglycerophosphate-dihexadec-9-enoyl-c => H-e + Phosphate-e + Phosphatidylglycerol-dihexadec-9-enoyl-c | cytosol | 3.1.3.27 | Malb_3076 | -
isohexadecanoyl-phosphatidate cytidylyltransferase | CTP-c + 1-2-diisohexadecanoyl-sn-glycerol-3-phosphate-c <=> PPi-e + H-e + CDP-1-2-diisohexadecanoylglycerol-c | cytosol | 2.7.7.41 | Malb_2523 | -
isohexadecanoyl-CDPdiacylglycerol-serine O-phosphatidyltransferase | L-Serine-c + CDP-1-2-diisohexadecanoylglycerol-c => 2 H-e + CMP-c + Diisohexadecanoylphosphatidylserine-c | cytosol | 2.7.8.8 | Malb_2434 | -
isohexadecanoyl-phosphatidylserine decarboxylase | 2 H-e + Diisohexadecanoylphosphatidylserine-c <=> CO2-e + Diisohexadecanoylphosphatidylethanolamine-c | cytosol | 4.1.1.65 | Malb_665 | -
Phosphatidylserine decarboxylase (n-C14:0) | 2 H-e + phosphatidylserine-ditetradecanoyl-c <=> CO2-e + phosphatidylethanolamine-ditetradecanoyl-c | cytosol | 4.1.1.65 | Malb_665 | -
Phosphatidylserine decarboxylase (n-C18:0) | 2 H-e + phosphatidylserine-dioctadecanoyl-c <=> CO2-e + phosphatidylethanolamine-dioctadecanoyl-c | cytosol | 4.1.1.65 | Malb_665 | -
rxn05938 | H-e + Acetyl-CoA-c + CO2-e + Reducedferredoxin-c <=> CoA-c + Pyruvate-c + Oxidizedferredoxin-c | cytosol | 1.2.7.1 | Malb_298 | -
Malonyl-CoA:anthranilate N-malonyltransferase | Malonyl-CoA-c + Anthranilate-c <=> CoA-c + N-Malonylanthranilate-c | cytosol | 2.3.1.113 | Malb_2059 | -
FACOAL150(anteiso) | ATP-c + CoA-c + fa4-c => PPi-e + AMP-c + fa4coa-c | cytosol | 6.2.1.3 | Malb_1394 or Malb_2447 or Malb_3149 or Malb_881 or Malb_2135 or Malb_304 or Malb_2647 or Malb_2320 or Malb_2920 | -
Experimental updated Low Fatty Acids content - High GAM | 59.81 ATP-c + 0.45473 Glycine-c + 0.00022 GSH-c + 59.81 H2O-e + 0.2992 L-Aspartate-c + 0.00022 Adenosyl-L-methionine-c + 0.09139 L-Methionine-c + 0.0001 Acetyl-CoA-c + 0.19828 L-Serine-c + 0.00022 CoA-c + 0.001 AMP-c + 0.286 L-Glutamate-c + 0.035128 L-Cysteine-c + 0.002 NADH-c + 0.002 NAD-c + 0.13503 dCTP-c + 0.0030965 TPP-c + 0.001 Citrate-c + 0.0030965 ACP-c + DNA-replication-c + 0.0030965 Ubiquinone-8-c + 0.00022 Ubiquinol-8-c + 0.1462 GTP-c + 0.004 Sulfate-e + 0.005 Phosphoenolpyruvate-c + 0.015 Pyruvate-c + 0.001 Fumarate-c + 0.047 CTP-c + 0.0030965 10-Formyltetrahydrofolate-c + 0.001 NADPH-c + 0.001 NADP-c + 0.00022 FAD-c + 0.001 D-Ribulose5-phosphate-c + 0.0030965 Putrescine-c + 0.0030965 5-Methyltetrahydrofolate-c + 0.003 Glyceraldehyde3-phosphate-c + 0.23527 L-Phenylalanine-c + 0.008 Maltose-c + 0.042 D-Glucose-c + 0.3471 L-Alanine-c + 0.0030965 Menaquinone-8-c + 0.00022 FMNH2-c + 0.00022 FMN-c + 0.001 Glycerate-c + 0.009 3-Phosphoglycerate-c + 0.0030965 2-Demethylmenaquinone-8-c + 0.122 phosphatidylethanolamine-dioctadecanoyl-c + 0.0030965 Cl-c + 0.01 Cu2-c + 0.0030965 Tetrahydrofolate-c + 0.17298 L-Arginine-c + 0.36859 L-Leucine-c + 0.001 D-fructose-1-6-bisphosphate-c + 0.003 D-fructose-6-phosphate-c + 0.02169 TTP-c + 0.15 L-Glutamine-c + 0.16889 L-Proline-c + 0.00287 Palmitate-c + 0.002 Succinate-c + 0.0059 Fe2-c + 0.036 D-Ribose-c + 0.01 Sucrose-c + 0.1029 L-Tyrosine-c + 0.00035 ocdca-c + 0.004 L-Malate-c + 0.0030965 Riboflavin-c + 3e-06 2-Keto-3-deoxy-6-phosphogluconate-c + 0.00042 Myristic-acid-c + 0.21497 L-Isoleucine-e + 0.0030965 Zn2-c + 0.13229 L-Lysine-c + 0.24424 L-Threonine-c + 0.17404 UTP-c + 0.092158 L-Histidine-c + RNA-transcription-c + 0.117 Glycogen-c + 0.0014 phosphatidylserine-didodecanoyl-c + 0.00022 Heme-c + Protein-biosynthesis-c + 0.0031 Phosphatidylglycerol-dioctadecanoyl-c + 0.010648 Diisoheptadecanoylphosphatidylglycerol-c + 0.00015 6-Phospho-D-gluconate-c + 0.072 L-Tryptophan-c + 0.02935 dGTP-c + 0.07 Mg-c + 0.001 Co2-e + 0.010648 Dianteisoheptadecanoylphosphatidylglycerol-c + 0.002 D-glucose-6-phosphate-c + 0.0030965 K-c + 0.0030965 Calomide-c + 0.0059 fe3-c + 0.26144 L-Valine-e + 0.0122 Dianteisoheptadecanoylphosphatidylethanolamine-c + 0.0030965 Spermidine-c + 0.0030965 Siroheme-c + 0.025011 Bactoprenyl-diphosphate-c + 0.053 Peptidoglycan-polymer-n-subunits-c + 0.119 L-Asparagine-c + 0.010648 Diisoheptadecanoylphosphatidylethanolamine-c + 0.0221 dATP-c + 0.010648 Isoheptadecanoylcardiolipin-B-subtilis-c + 0.0030965 Mn2-e + 0.0030965 Pyridoxal-phosphate-c + 0.01 Ca2-e + 0.010648 Stearoylcardiolipin-B-subtilis-c + 0.010648 Anteisoheptadecanoylcardiolipin-B-subtilis-c + 0.025011 core-oligosaccharide-lipid-A-c + 0.02057 Palmitoleic-acid => 0.4846 PPi-e + 59.81 H-e + 59.81 ADP-c + 59.81 Phosphate-e + 0.053 Peptidoglycan-polymer-n-1-subunits-c + 0.0030965 apo-ACP-c + 0.0030965 Cobinamide-c + 0.0030965 Dimethylbenzimidazole-c + Biomass-c | cytosol | - | - | -
Lysophospholipase L2 (2-acylglycerophosphotidate, n-C12:0) | H2O-e + 2-dodecanoyl-sn-glycerol-3-phosphate-c <=> 2 H-e + Glycerol-3-phosphate-c + ddca-c | cytosol | 3.1.1.5 | Malb_14 or Malb_1519 | -
anteisopentadecanoyl-glycerol-3-phosphate O-acyltransferase | Glycerol-3-phosphate-c + fa4coa-c => CoA-c + 1-anteisopentadecanoyl-sn-glycerol-3-phosphate-c | cytosol | 2.3.1.15 | Malb_2874 and Malb_972 | -
anteisopentadecanoyl-1-acylglycerol-3-phosphate O-acyltransferase | fa4coa-c + 1-anteisopentadecanoyl-sn-glycerol-3-phosphate-c => H-e + CoA-c + 1-2-dianteisopentadecanoyl-sn-glycerol-3-phosphate-c | cytosol | 2.3.1.51 | Malb_688 or Malb_757 | -
anteisopentadecanoyl-phosphatidate cytidylyltransferase | CTP-c + 1-2-dianteisopentadecanoyl-sn-glycerol-3-phosphate-c <=> PPi-e + H-e + CDP-1-2-dianteisopentadecanoylglycerol-c | cytosol | 2.7.7.41 | Malb_2523 | -
anteisopentadecanoyl-CDPdiacylglycerol-serine O-phosphatidyltransferase | L-Serine-c + CDP-1-2-dianteisopentadecanoylglycerol-c => 2 H-e + CMP-c + Dianteisopentadecanoylphosphatidylserine-c | cytosol | 2.7.8.8 | Malb_2434 | -
anteisopentadecanoyl-phosphatidylserine decarboxylase | 2 H-e + Dianteisopentadecanoylphosphatidylserine-c <=> CO2-e + Dianteisopentadecanoylphosphatidylethanolamine-c | cytosol | 4.1.1.65 | Malb_665 | -
Biuret amidohydrolase | H-e + H2O-e + Biuret-c <=> CO2-e + NH3-e + Urea-c | cytosol | 3.5.1.84 | Malb_3479 or Malb_291 | -
Phosphatidylserine decarboxylase (n-C12:0) | 2 H-e + phosphatidylserine-didodecanoyl-c <=> CO2-e + phosphatidylethanolamine-didodecanoyl-c | cytosol | 4.1.1.65 | Malb_665 | -
Phosphatidylserine decarboxylase (n-C16:1) | 2 H-e + phosphatidylserine-dihexadec-9-enoyl-c <=> CO2-e + phosphatidylethanolamine-dihexadec-9enoyl-c | cytosol | 4.1.1.65 | Malb_665 | -
isopentadecanoyl-phosphatidylserine decarboxylase | 2 H-e + Diisopentadecanoylphosphatidylserine-c <=> CO2-e + Diisopentadecanoylphosphatidylethanolamine-c | cytosol | 4.1.1.65 | Malb_665 | -
Phosphatidylserine decarboxylase (n-C16:0) | 2 H-e + phosphatidylserine-dihexadecanoyl-c <=> CO2-e + phosphatidylethanolamine-dihexadecanoyl-c | cytosol | 4.1.1.65 | Malb_665 | -
isotetradecanoyl-phosphatidylserine decarboxylase | 2 H-e + Diisotetradecanoylphosphatidylserine-c <=> CO2-e + Diisotetradecanoylphosphatidylethanolamine-c | cytosol | 4.1.1.65 | Malb_665 | -
anteisoheptadecanoyl-phosphatidylserine decarboxylase | 2 H-e + Dianteisoheptadecanoylphosphatidylserine-c <=> CO2-e + Dianteisoheptadecanoylphosphatidylethanolamine-c | cytosol | 4.1.1.65 | Malb_665 | -
Phosphatidylserine decarboxylase (n-C14:1) | 2 H-e + phosphatidylserine-ditetradec-7-enoyl-c <=> CO2-e + phosphatidylethanolamine-ditetradec-7-enoyl-c | cytosol | 4.1.1.65 | Malb_665 | -
Phosphatidylserine decarboxylase (n-C18:1) | 2 H-e + phosphatidylserine-dioctadec-11-enoyl-c <=> CO2-e + phosphatidylethanolamine-dioctadec-11-enoyl-c | cytosol | 4.1.1.65 | Malb_665 | -
isoheptadecanoyl-phosphatidylserine decarboxylase | 2 H-e + Diisoheptadecanoylphosphatidylserine-c <=> CO2-e + Diisoheptadecanoylphosphatidylethanolamine-c | cytosol | 4.1.1.65 | Malb_665 | -
4-(phosphonooxy)threonine:NAD oxidoreductase | NAD-c + 4-Phosphonooxy-threonine-c <=> NADH-c + CO2-e + 3-Amino-2-oxopropyl-phosphate-c | cytosol | 1.1.1.262 | Malb_662 | -
fatty-acyl-ACP synthase (n-C14:0ACP), mitochondrial | H2O-e + Myristoyl-ACP-c + ACP-c + CO2-e + 2 NADP-c => 2 H-e + Malonyl-acyl-carrierprotein-c + 2 NADPH-c + Dodecanoyl-ACP-c | cytosol | - | - | -
1-tetradecanoyl-sn-glycerol 3-phosphate O-acyltransferase (n-C12:0) | H-e + 1-dodecanoyl-sn-glycerol-3-phosphate-c + Dodecanoyl-ACP-c => ACP-c + 1-2-didodecanoyl-sn-glycerol-3-phosphate-c | cytosol | 2.3.1.51 | Malb_688 or Malb_757 | -
CDP-diacylglycerol synthetase (n-C12:0) | CTP-c + 1-2-didodecanoyl-sn-glycerol-3-phosphate-c <=> PPi-e + H-e + CDP-1-2-didodecanoylglycerol-c | cytosol | 2.7.7.41 | Malb_2523 | -
Phosphatidylserine syntase (n-C12:0) | L-Serine-c + CDP-1-2-didodecanoylglycerol-c => 2 H-e + CMP-c + phosphatidylserine-didodecanoyl-c | cytosol | 2.7.8.8 | Malb_2434 | -
Lysophospholipase L1 (2-acylglycerophosphotidate, n-C12:0) (periplasm) | H2O-e + 1-dodecanoyl-sn-glycerol-3-phosphate-c <=> H-e + Glycerol-3-phosphate-c + ddca-c | cytosol | 3.1.1.5 | Malb_1519 or Malb_14 | -
isoheptadecanoyl-glycerol-3-phosphate O-acyltransferase | Glycerol-3-phosphate-c + fa11coa-c => CoA-c + 1-isoheptadecanoyl-sn-glycerol-3-phosphate-c | cytosol | 2.3.1.15 | Malb_2874 and Malb_972 | -
isoheptadecanoyl-1-acylglycerol-3-phosphate O-acyltransferase | fa11coa-c + 1-isoheptadecanoyl-sn-glycerol-3-phosphate-c => H-e + CoA-c + 1-2-diisoheptadecanoyl-sn-glycerol-3-phosphate-c | cytosol | 2.3.1.51 | Malb_757 or Malb_688 | -
isoheptadecanoyl-phosphatidate cytidylyltransferase | CTP-c + 1-2-diisoheptadecanoyl-sn-glycerol-3-phosphate-c <=> PPi-e + H-e + CDP-1-2-diisoheptadecanoylglycerol-c | cytosol | 2.7.7.41 | Malb_2523 | -
isoheptadecanoyl-CDPdiacylglycerol-serine O-phosphatidyltransferase | L-Serine-c + CDP-1-2-diisoheptadecanoylglycerol-c => 2 H-e + CMP-c + Diisoheptadecanoylphosphatidylserine-c | cytosol | 2.7.8.8 | Malb_2434 | -
CDP-diacylglycerol synthetase (n-C14:1) | CTP-c + 1-2-ditetradec-7-enoyl-sn-glycerol-3-phosphate-c <=> PPi-e + H-e + CDP-1-2-ditetradec-7-enoylglycerol-c | cytosol | 2.7.7.41 | Malb_2523 | -
Phosphatidylserine syntase (n-C14:1) | L-Serine-c + CDP-1-2-ditetradec-7-enoylglycerol-c => 2 H-e + CMP-c + phosphatidylserine-ditetradec-7-enoyl-c | cytosol | 2.7.8.8 | Malb_2434 | -
Lysophospholipase L2 (2-acylglycerophosphotidate, n-C18:1) | H2O-e + 2-octadec-11-enoyl-sn-glycerol-3-phosphate-c <=> 2 H-e + Glycerol-3-phosphate-c + octadecenoate-c | cytosol | 3.1.1.5 | Malb_14 or Malb_1519 | -
Lysophospholipase L1 (2-acylglycerophosphotidate, n-C18:1) (periplasm) | H2O-e + 1-octadec-11-enoyl-sn-glycerol-3-phosphate-c <=> 2 H-e + Glycerol-3-phosphate-c + octadecenoate-c | cytosol | 3.1.1.5 | Malb_1519 or Malb_14 | -
Lysophospholipase L1 (2-acylglycerophosphotidate, n-C16:0) (periplasm) | H2O-e + 1-hexadecanoyl-sn-glycerol-3-phosphate-c <=> 2 H-e + Glycerol-3-phosphate-c + Palmitate-c | cytosol | 3.1.1.5 | Malb_1519 or Malb_14 | -
glycerol-3-phosphate acyltransferase (C18:0) | H-e + Glycerol-3-phosphate-c + Octadecanoyl-ACP-c => ACP-c + 1-octadecanoyl-sn-glycerol-3-phosphate-c | cytosol | 2.3.1.15 | Malb_972 and Malb_2874 | -
stearoyl-1-acylglycerol-3-phosphate O-acyltransferase | H-e + strcoa-c + 1-octadecanoyl-sn-glycerol-3-phosphate-c => CoA-c + 1-2-dioctadecanoyl-sn-glycerol-3-phosphate-c | cytosol | 2.3.1.51 | Malb_757 or Malb_688 | -
CDP-diacylglycerol synthetase (n-C18:0) | CTP-c + 1-2-dioctadecanoyl-sn-glycerol-3-phosphate-c <=> PPi-e + H-e + CDP-1-2-dioctadecanoylglycerol-c | cytosol | 2.7.7.41 | Malb_2523 | -
Phosphatidylserine syntase (n-C18:0) | L-Serine-c + CDP-1-2-dioctadecanoylglycerol-c => 2 H-e + CMP-c + phosphatidylserine-dioctadecanoyl-c | cytosol | 2.7.8.8 | Malb_2434 | -
NADH dehydrogenase (menaquinone-8 & 0 protons) | H-e + NADH-c + Menaquinone-8-c => NAD-c + Menaquinol-8-c | cytosol | 1.6.5.3 | Malb_270 | -
fumarate reductase | Fumarate-c + Menaquinol-8-c <=> Menaquinone-8-c + Succinate-c | cytosol | 1.3.99.1 | Malb_3779 or (Malb_3602 and Malb_3500) or (Malb_3779 and Malb_3976) | -